superpathway of chorismate metabolism in Bifidobacterium reuteri
Subsystem of 983706.0 (lanl/friendlyNets), a genome-scale metabolic model of Bifidobacterium reuteri. It holds 4 reactions and 2 genes.
The model file names no subsystems; reactions are grouped by the subsystem or pathway that their identifiers have in BiGG, VMH, KEGG or MetaCyc, so a group may be only a fragment of its pathway.

- 1-4-Dihydroxy-2-naphthoate + Farnesylfarnesylgeraniol -> 2-Demethylmenaquinol 8 + CO2 + PPi in the cytosol. 1,4-dihydroxy-2-naphthoate octaprenyltransferase (EC 2.5.1.74), encoded by WP_150334969.1.
- S-Adenosyl-L-methionine + 2-Demethylmenaquinol 8 -> S-Adenosyl-homocysteine + H+ + Menaquinol 8 in the cytosol. S-adenosylmethione:2-demthylmenaquinole methyltransferase (menaquinone 8) (EC 2.1.1.163), no gene assigned.
- H2O + GTP -> Formate + H+ + 7,8-Dihydroneopterin 3'-triphosphate in the cytosol. GTP 7,8-8,9-dihydrolase (EC 3.5.4.16), encoded by WP_044089020.1.
- S-Adenosyl-L-methionine + 2-Octaprenyl-3-methyl-5-hydroxy-6-methoxy-1,4-benzoquinone -> S-Adenosyl-homocysteine + H+ + Ubiquinol-8 in the cytosol. 5-demethylubiquinone-8 methyltransferase (EC 2.1.1.64), no gene assigned.